Pathway: Toluene degradation - Stenotrophomonas sp. Pemsol
KEGG pathway steo00623
Organism: Stenotrophomonas sp. Pemsol (Prokaryotes > Bacteria > other Gammaproteobacteria > Stenotrophomonas)
The steps and any description are KEGG's general ones. This genome's genes are matched to them by orthology.
Only part of this genome's gene assignments is listed here.
Class: Metabolism > Xenobiotics biodegradation and metabolism

Reactions:
  3-Chloro-2-methyldienelactone => 3-Chloro-2-methylmaleylacetate. 3-Chloro-2-methyldienelactone + H2O <=> 3-Chloro-2-methylmaleylacetate (R09220, EC 3.1.1.45). Catalysed by carboxymethylenebutenolidase: PEM_11735.
  2-Chloro-5-methyl-cis-dienelactone => 2-Chloro-5-methylmaleylacetate. 2-Chloro-5-methyl-cis-dienelactone + H2O <=> 2-Chloro-5-methylmaleylacetate (R09222, EC 3.1.1.45). Catalysed by carboxymethylenebutenolidase: PEM_11735.
